One subsystem of Lreu_ra_me (Lactobacillus_reuteri_MM41A_GEM), a genome-scale metabolic model of Limosilactobacillus reuteri: 8 reactions and 9 genes.

1. glutamate racemase
   L-glutamate ⇌ D-glutamate  (unknownCompartment1)
   Genes: MBLCLPDI_00591

2. UDP-N-acetylmuramoylalanine--D-glutamate ligase;UDP-N-acetylmuramoyl-L-alaninemdashD-glutamate ligase
   ATP + UDP-N-acetyl-alpha-D-muramoyl-L-alanine + D-glutamate → ADP + H+ + phosphate + UDP-N-acetyl-alpha-D-muramoyl-L-alanyl-D-glutamate  (unknownCompartment1)
   Genes: MBLCLPDI_00671

3. UDP-N-acetylmuramoyl-L-alanyl-D-glutamate--L-lysine ligase;UDP-N-acetylmuramoyl-L-alanyl-D-glutamate--lysine ligase
   ATP + L-lysine + UDP-N-acetyl-alpha-D-muramoyl-L-alanyl-D-glutamate → ADP + UDP-N-acetyl-alpha-D-muramoyl-L-alanyl-gamma-D-glutamyl-L-lysine + H+ + phosphate  (unknownCompartment1)
   Genes: MBLCLPDI_02102

4. UDP-N-acetylmuramoyl-tripeptide--D-alanyl-D-alanine ligase
   ATP + UDP-N-acetyl-alpha-D-muramoyl-L-alanyl-gamma-D-glutamyl-L-lysine + D-alanyl-D-alanine → ADP + UDP-N-acetyl-alpha-D-muramoyl-L-alanyl-gamma-D-glutamyl-L-lysyl-D-alanyl-D-alanine + H+ + phosphate  (unknownCompartment1)
   Genes: MBLCLPDI_00261

5. D-alanine-D-alanine ligase;D-alaninemdashD-alanine ligase;D-alanine--D-alanine ligase;D-alanine:D-alanine ligase
   ATP + 2 D-alanine → ADP + D-alanyl-D-alanine + H+ + phosphate  (unknownCompartment1)
   Genes: MBLCLPDI_00526

6. UDP-N-acetylglucosamine 1-carboxyvinyltransferase;UDP-N-acetylglucosamine enolpyruvyl transferase
   phosphoenolpyruvate + UDP-N-acetyl-alpha-D-glucosamine → phosphate + UDP-N-acetyl-alpha-D-glucosamine-enolpyruvate  (unknownCompartment1)
   Genes: MBLCLPDI_00250 or MBLCLPDI_00519

7. UDP-N-acetylenolpyruvylglucosamine reductase;UDP-N-acetylenolpyruvoylglucosamine reductase
   NADPH + H+ + UDP-N-acetyl-alpha-D-glucosamine-enolpyruvate → NADP+ + UDP-N-acetyl-alpha-D-muramate  (unknownCompartment1)
   Genes: MBLCLPDI_00444

8. UDP-N-acetylmuramatemdashL-alanine ligase;UDP-N-acetylmuramate--L-alanine ligase;UDP-N-acetylmuramoyl--L-alanine ligase
   ATP + L-alanine + UDP-N-acetyl-alpha-D-muramate → ADP + UDP-N-acetyl-alpha-D-muramoyl-L-alanine + H+ + phosphate  (unknownCompartment1)
   Genes: MBLCLPDI_01385

Genes: MBLCLPDI_00591, MBLCLPDI_00526, MBLCLPDI_02102, MBLCLPDI_00261, MBLCLPDI_00444, MBLCLPDI_00250, MBLCLPDI_00519, MBLCLPDI_00671, MBLCLPDI_01385

Subsystem: UDP-N-acetylmuramoyl-pentapeptide biosynthesis II (lysine-containing)